Folate Metabolism in Christensenella massiliensis Marseille P2438
Subsystem of EMBL GEMs Christensenella massiliensis Marseille P2438, a genome-scale metabolic model of Christensenella massiliensis Marseille P2438. It holds 9 reactions and 5 genes.
The model file names no subsystems; reactions are grouped by the subsystem or pathway that their identifiers have in BiGG, VMH, KEGG or MetaCyc, so a group may be only a fragment of its pathway.

reaction | equation | compartment | EC | gene rule | PMID
FTHFLi: Formate-tetrahydrofolate ligase | ATP + Formate + 5,6,7,8-Tetrahydrofolate => 10-Formyltetrahydrofolate + ADP + Phosphate | cytosol | 6.3.4.3 | WP_079547296.1 or WP_079547497.1 | -
MTHFC: Methenyltetrahydrofolate cyclohydrolase | H2O + 5,10-Methenyltetrahydrofolate <=> 10-Formyltetrahydrofolate + H+ | cytosol | 3.5.4.9 | WP_079547296.1 or WP_079547497.1 | -
GCALDD: Glycolaldehyde dehydrogenase | Glycolaldehyde + H2O + Nicotinamide adenine dinucleotide => Glycolate + 2 H+ + Nicotinamide adenine dinucleotide - reduced | cytosol | 1.2.1.21 | - | -
HPPK: 2-amino-4-hydroxy-6-hydroxymethyldihydropteridine diphosphokinase | ATP + 2 Amino 4 hydroxy 6 hydroxymethyl 7 8 dihydropteridine => AMP + H+ + 2 Amino 4 hydroxy 6 hydroxymethyl 7 8 dihydropteridine diphosphate | cytosol | - | - | -
FOLD3: Dihydropteroate synthase | 4-Aminobenzoate + 2 Amino 4 hydroxy 6 hydroxymethyl 7 8 dihydropteridine diphosphate => Dihydropteroate + Diphosphate | cytosol | 2.5.1.15 | - | -
MTHFD: Methylenetetrahydrofolate dehydrogenase (NADP) | 5,10-Methylenetetrahydrofolate + Nicotinamide adenine dinucleotide phosphate <=> 5,10-Methenyltetrahydrofolate + Nicotinamide adenine dinucleotide phosphate - reduced | cytosol | 1.5.1.5 | WP_079547497.1 | -
THFAT: Tetrahydrofolate aminomethyltransferase | H2O + 5,10-Methenyltetrahydrofolate => 5-Formyltetrahydrofolate + H+ | cytosol | 2.1.2.10 | WP_079547586.1 | -
FTHFCL: 5 formethyltetrahydrofolate cyclo ligase | 5-Formyltetrahydrofolate + ATP => ADP + 5,10-Methenyltetrahydrofolate + Phosphate | cytosol | 6.3.3.2 | WP_079547598.1 | -
MTHFR3: 5 10 methylenetetrahydrofolatereductase  NADPH | 2 H+ + 5,10-Methylenetetrahydrofolate + Nicotinamide adenine dinucleotide phosphate - reduced => 5-Methyltetrahydrofolate + Nicotinamide adenine dinucleotide phosphate | cytosol | 1.5.1.20 | WP_079546491.1 | -